Glycerophospholipid metabolism in Escherichia coli EC1736 (part 2 of 2)
Subsystem of AGORA2 Escherichia coli EC1736, a genome-scale metabolic model of Escherichia coli EC1736, version 2.01. It holds 205 reactions and 76 genes.

104. anteisoheptadecanoyl-phosphatidylserine decarboxylase (PSDAI17), EC 4.1.1.65
   H+ + Phosphatidylserine (14-methyl-hexadecanoyl, anteiso-C17) -> CO2 + Phosphatidylethanolamine (14-methyl-hexadecanoyl, anteiso-C17)  (cytosol)
   Genes: ECEC1736_RS01535
   MetaNetX MNXR28690

105. isotetradecanoyl-glycerol-3-phosphate O-acyltransferase (G3PATI14), EC 2.3.1.15
   Glycerol 3-phosphate + H+ + fa1coa,Iso-C14:0 CoA Isotetradecanoyl-CoA -> 1-isotetradecanoyl-sn-glycerol 3-phosphate (12-methyl-tridecanoyl, iso-C14) + CoA  (cytosol)
   Genes: (WP_001272796.1 or ECEC1736_RS02185) or (ECEC1736_RS18570 and ECEC1736_RS07265)
   MetaNetX MNXR28664

106. isotetradecanoyl-1-acylglycerol-3-phosphate O-acyltransferase (ACOAAGPATI14), EC 2.3.1.51
   1-isotetradecanoyl-sn-glycerol 3-phosphate (12-methyl-tridecanoyl, iso-C14) + fa1coa,Iso-C14:0 CoA Isotetradecanoyl-CoA -> CoA + H+ + 1,2-diisotetradecanoyl-sn-glycerol 3-phosphate (12-methyl-tridecanoyl, iso-C14)  (cytosol)
   Genes: ECEC1736_RS07455 or WP_000965712.1
   MetaNetX MNXR28673

107. isotetradecanoyl-phosphatidate cytidylyltransferase (DASYNI14), EC 2.7.7.41
   CTP + H+ + 1,2-diisotetradecanoyl-sn-glycerol 3-phosphate (12-methyl-tridecanoyl, iso-C14) -> CDP-1,2-diisotetradecanoylglycerol (12-methyl-tridecanoyl, iso-C14) + Diphosphate  (cytosol)
   Genes: ECEC1736_RS16285 or WP_000890958.1 or WP_000922446.1 or ECEC1736_RS24070
   MetaNetX MNXR80503

108. isotetradecanoyl-CDPdiacylglycerolsn-glycerol-3-phosphate 3-phosphatidyltransferase (PGSAI14), EC 2.7.8.5
   CDP-1,2-diisotetradecanoylglycerol (12-methyl-tridecanoyl, iso-C14) + Glycerol 3-phosphate -> CMP + H+ + Phosphatidylglycerophosphate (12-methyltridecanoyl, iso-C14)  (cytosol)
   Genes: ECEC1736_RS16290 or WP_001160187.1 or ECEC1736_RS13480
   MetaNetX MNXR28718

109. isotetradecanoyl-Phosphatidylglycerophosphate phosphohydrolase (PGPPI14), EC 3.1.3.27
   H2O + Phosphatidylglycerophosphate (12-methyltridecanoyl, iso-C14) -> Phosphatidylglycerol (12-methyltridecanoyl, iso-C14) + phosphate  (cytosol)
   Genes: (WP_000154043.1 or ECEC1736_RS22770) or (WP_001256538.1 or ECEC1736_RS16720)
   MetaNetX MNXR28724

110. isotetradecanoyl-CDPdiacylglycerol-serine O-phosphatidyltransferase (PSSAI14), EC 2.7.8.8
   CDP-1,2-diisotetradecanoylglycerol (12-methyl-tridecanoyl, iso-C14) + L-serine -> CMP + H+ + Phosphatidylserine (12-methyl-tridecanoyl, iso-C14)  (cytosol)
   Genes: ECEC1736_RS09485
   MetaNetX MNXR28685

111. isotetradecanoyl-phosphatidylserine decarboxylase (PSDI14), EC 4.1.1.65
   H+ + Phosphatidylserine (12-methyl-tridecanoyl, iso-C14) -> CO2 + Phosphatidylethanolamine (12-methyl-tridecanoyl, iso-C14)  (cytosol)
   Genes: ECEC1736_RS01535
   MetaNetX MNXR28691

112. isopentadecanoyl-glycerol-3-phosphate O-acyltransferase (G3PATI15), EC 2.3.1.15
   Glycerol 3-phosphate + H+ + fa3coa,Iso-C15:0 CoA Isopentadecanoyl-CoA -> 1-isopentadecanoyl-sn-glycerol 3-phosphate (13-methyl-tetradecanoyl, iso-C15) + CoA  (cytosol)
   Genes: (ECEC1736_RS02185 or WP_001272796.1) or (ECEC1736_RS07265 and ECEC1736_RS18570)
   MetaNetX MNXR28665

113. isopentadecanoyl-1-acylglycerol-3-phosphate O-acyltransferase (ACOAAGPATI15), EC 2.3.1.51
   1-isopentadecanoyl-sn-glycerol 3-phosphate (13-methyl-tetradecanoyl, iso-C15) + fa3coa,Iso-C15:0 CoA Isopentadecanoyl-CoA -> CoA + H+ + 1,2-diisopentadecanoyl-sn-glycerol 3-phosphate (13-methyl-tetradecanoyl, iso-C15)  (cytosol)
   Genes: ECEC1736_RS07455 or WP_000965712.1
   MetaNetX MNXR28674

114. isopentadecanoyl-phosphatidate cytidylyltransferase (DASYNI15), EC 2.7.7.41
   CTP + H+ + 1,2-diisopentadecanoyl-sn-glycerol 3-phosphate (13-methyl-tetradecanoyl, iso-C15) -> CDP-1,2-diisopentadecanoylglycerol (13-methyl-tetradecanoyl, iso-C15) + Diphosphate  (cytosol)
   Genes: ECEC1736_RS16285 or WP_000890958.1 or WP_000922446.1 or ECEC1736_RS24070
   MetaNetX MNXR80504

115. isopentadecanoyl-CDPdiacylglycerolsn-glycerol-3-phosphate 3-phosphatidyltransferase (PGSAI15), EC 2.7.8.5
   CDP-1,2-diisopentadecanoylglycerol (13-methyl-tetradecanoyl, iso-C15) + Glycerol 3-phosphate -> CMP + H+ + Phosphatidylglycerophosphate (13-methyltetradecanoyl, iso-C15)  (cytosol)
   Genes: WP_001160187.1 or ECEC1736_RS13480 or ECEC1736_RS16290
   MetaNetX MNXR28719

116. isopentadecanoyl-Phosphatidylglycerophosphate phosphohydrolase (PGPPI15), EC 3.1.3.27
   H2O + Phosphatidylglycerophosphate (13-methyltetradecanoyl, iso-C15) -> Phosphatidylglycerol (13-methyltetradecanoyl, iso-C15) + phosphate  (cytosol)
   Genes: (WP_000154043.1 or ECEC1736_RS22770) or (ECEC1736_RS16720 or WP_001256538.1)
   MetaNetX MNXR28725

117. isopentadecanoyl-CDPdiacylglycerol-serine O-phosphatidyltransferase (PSSAI15), EC 2.7.8.8
   CDP-1,2-diisopentadecanoylglycerol (13-methyl-tetradecanoyl, iso-C15) + L-serine -> CMP + H+ + Phosphatidylserine (13-methyl-tetradecanoyl, iso-C15)  (cytosol)
   Genes: ECEC1736_RS09485
   MetaNetX MNXR28686

118. isopentadecanoyl-phosphatidylserine decarboxylase (PSDI15), EC 4.1.1.65
   H+ + Phosphatidylserine (13-methyl-tetradecanoyl, iso-C15) -> CO2 + Phosphatidylethanolamine (13-methyl-tetradecanoyl, iso-C15)  (cytosol)
   Genes: ECEC1736_RS01535
   MetaNetX MNXR28692

119. isohexadecanoyl-glycerol-3-phosphate O-acyltransferase (G3PATI16), EC 2.3.1.15
   Glycerol 3-phosphate + H+ + fa6coa,Iso-C16:0 CoA Isohexadecanoyl-CoA -> 1-isohexadecanoyl-sn-glycerol 3-phosphate (14-methyl-pentadecanoyl, iso-C16) + CoA  (cytosol)
   Genes: (WP_001272796.1 or ECEC1736_RS02185) or (ECEC1736_RS07265 and ECEC1736_RS18570)
   MetaNetX MNXR28667

120. isohexadecanoyl-1-acylglycerol-3-phosphate O-acyltransferase (ACOAAGPATI16), EC 2.3.1.51
   1-isohexadecanoyl-sn-glycerol 3-phosphate (14-methyl-pentadecanoyl, iso-C16) + fa6coa,Iso-C16:0 CoA Isohexadecanoyl-CoA -> CoA + H+ + 1,2-diisohexadecanoyl-sn-glycerol 3-phosphate (14-methyl-pentadecanoyl, iso-C16)  (cytosol)
   Genes: WP_000965712.1 or ECEC1736_RS07455
   MetaNetX MNXR28676

121. isohexadecanoyl-phosphatidate cytidylyltransferase (DASYNI16), EC 2.7.7.41
   CTP + H+ + 1,2-diisohexadecanoyl-sn-glycerol 3-phosphate (14-methyl-pentadecanoyl, iso-C16) -> CDP-1,2-diisohexadecanoylglycerol (14-methyl-pentadecanoyl, iso-C16) + Diphosphate  (cytosol)
   Genes: ECEC1736_RS16285 or ECEC1736_RS24070 or WP_000922446.1 or WP_000890958.1
   MetaNetX MNXR80506

122. isohexadecanoyl-CDPdiacylglycerolsn-glycerol-3-phosphate 3-phosphatidyltransferase (PGSAI16), EC 2.7.8.5
   CDP-1,2-diisohexadecanoylglycerol (14-methyl-pentadecanoyl, iso-C16) + Glycerol 3-phosphate -> CMP + H+ + Phosphatidylglycerophosphate (14-methylpentadecanoyl, iso-C16)  (cytosol)
   Genes: ECEC1736_RS16290 or ECEC1736_RS13480 or WP_001160187.1
   MetaNetX MNXR28721

123. isohexadecanoyl-Phosphatidylglycerophosphate phosphohydrolase (PGPPI16), EC 3.1.3.27
   H2O + Phosphatidylglycerophosphate (14-methylpentadecanoyl, iso-C16) -> Phosphatidylglycerol (14-methylpentadecanoyl, iso-C16) + phosphate  (cytosol)
   Genes: (WP_000154043.1 or ECEC1736_RS22770) or (WP_001256538.1 or ECEC1736_RS16720)
   MetaNetX MNXR28727

124. isohexadecanoyl-CDPdiacylglycerol-serine O-phosphatidyltransferase (PSSAI16), EC 2.7.8.8
   CDP-1,2-diisohexadecanoylglycerol (14-methyl-pentadecanoyl, iso-C16) + L-serine -> CMP + H+ + Phosphatidylserine (14-methyl-pentadecanoyl, iso-C16)  (cytosol)
   Genes: ECEC1736_RS09485
   MetaNetX MNXR28688

125. isohexadecanoyl-phosphatidylserine decarboxylase (PSDI16), EC 4.1.1.65
   H+ + Phosphatidylserine (14-methyl-pentadecanoyl, iso-C16) -> CO2 + Phosphatidylethanolamine (14-methyl-pentadecanoyl, iso-C16)  (cytosol)
   Genes: ECEC1736_RS01535
   MetaNetX MNXR28694

126. isoheptadecanoyl-glycerol-3-phosphate O-acyltransferase (G3PATI17), EC 2.3.1.15
   Glycerol 3-phosphate + fa11coa, Iso-C17:0 CoA Isoheptadecanoyl-CoA -> 1-isoheptadecanoyl-sn-glycerol 3-phosphate (15-methyl-hexadecanoyl, iso-C17) + CoA  (cytosol)
   Genes: (ECEC1736_RS02185 or WP_001272796.1) or (ECEC1736_RS07265 and ECEC1736_RS18570)
   MetaNetX MNXR28662

127. isoheptadecanoyl-1-acylglycerol-3-phosphate O-acyltransferase (ACOAAGPATI17), EC 2.3.1.51
   1-isoheptadecanoyl-sn-glycerol 3-phosphate (15-methyl-hexadecanoyl, iso-C17) + fa11coa, Iso-C17:0 CoA Isoheptadecanoyl-CoA -> CoA + 1,2-diisoheptadecanoyl-sn-glycerol 3-phosphate (15-methyl-hexadecanoyl, iso-C17)  (cytosol)
   Genes: WP_000965712.1 or ECEC1736_RS07455
   MetaNetX MNXR28672

128. isoheptadecanoyl-phosphatidate cytidylyltransferase (DASYNI17), EC 2.7.7.41
   CTP + H+ + 1,2-diisoheptadecanoyl-sn-glycerol 3-phosphate (15-methyl-hexadecanoyl, iso-C17) -> CDP-1,2-diisoheptadecanoylglycerol (15-methyl-hexadecanoyl, iso-C17) + Diphosphate  (cytosol)
   Genes: ECEC1736_RS16285 or ECEC1736_RS24070 or WP_000922446.1 or WP_000890958.1
   MetaNetX MNXR80501

129. isoheptadecanoyl-CDPdiacylglycerolsn-glycerol-3-phosphate 3-phosphatidyltransferase (PGSAI17), EC 2.7.8.5
   CDP-1,2-diisoheptadecanoylglycerol (15-methyl-hexadecanoyl, iso-C17) + Glycerol 3-phosphate -> CMP + H+ + Phosphatidylglycerophosphate (15-methyl-hexadecanoyl, iso-C17)  (cytosol)
   Genes: ECEC1736_RS13480 or WP_001160187.1 or ECEC1736_RS16290
   MetaNetX MNXR28716

130. isoheptadecanoyl-Phosphatidylglycerophosphate phosphohydrolase (PGPPI17), EC 3.1.3.27
   H2O + Phosphatidylglycerophosphate (15-methyl-hexadecanoyl, iso-C17) -> Phosphatidylglycerol (15-methyl-hexadecanoyl, iso-C17) + phosphate  (cytosol)
   Genes: (WP_000154043.1 or ECEC1736_RS22770) or (ECEC1736_RS16720 or WP_001256538.1)
   MetaNetX MNXR28722

131. isoheptadecanoyl-CDPdiacylglycerol-serine O-phosphatidyltransferase (PSSAI17), EC 2.7.8.8
   CDP-1,2-diisoheptadecanoylglycerol (15-methyl-hexadecanoyl, iso-C17) + L-serine -> CMP + H+ + Phosphatidylserine (15-methyl-hexadecanoyl, iso-C17)  (cytosol)
   Genes: ECEC1736_RS09485
   MetaNetX MNXR28683

132. isoheptadecanoyl-phosphatidylserine decarboxylase (PSDI17), EC 4.1.1.65
   H+ + Phosphatidylserine (15-methyl-hexadecanoyl, iso-C17) -> CO2 + Phosphatidylethanolamine (15-methyl-hexadecanoyl, iso-C17)  (cytosol)
   Genes: ECEC1736_RS01535
   MetaNetX MNXR28689

133. Glycerol-3-Phosphate Dehydrogenase (NAD) (G3PD1), EC 1.1.1.94
   Glycerol 3-phosphate + NAD+ <-> Dihydroxyacetone phosphate + H+ + NADH  (cytosol)
   Genes: ECEC1736_RS04585 or ECEC1736_RS04585
   MetaNetX MNXR2438

134. Alkaline Phosphatase (ALKP), EC 3.1.3.1
   Dihydroxyacetone phosphate + H2O -> glycerone + phosphate  (cytosol)
   Genes: (ECEC1736_RS22945 or WP_001301493.1) or (WP_000114286.1 or WP_000985542.1)
   MetaNetX MNXR662

135. Acyl-CoA:glycerone-phosphate O-acyltransferase (GPOAT)
   Acyl coenzyme A + Dihydroxyacetone phosphate <-> 1-acylglycerone 3-phosphate(2-) + CoA + H+  (cytosol)
   Genes: WP_001122786.1 or ECEC1736_RS02365

136. glycerol-3-phosphate dehydrogenase (NADP) (G3PD2), EC 1.1.1.94
   Glycerol 3-phosphate + NADP+ -> Dihydroxyacetone phosphate + H+ + NADPH  (cytosol)
   Genes: ECEC1736_RS04585 or ECEC1736_RS04585
   Rhea 11099; KEGG R00844; MetaNetX MNXR99877

137. glycerol-3-phosphate dehydrogenase (ubiquinone-8) (G3PD5), EC 1.1.99.5
   Glycerol 3-phosphate + Ubiquinone-8 -> Dihydroxyacetone phosphate + Ubiquinol-8  (cytosol)
   Genes: WP_000448121.1
   MetaNetX MNXR69074

138. glycerol-3-phosphate dehydrogenase (menaquinone-8) (G3PD6), EC 1.1.99.5
   Glycerol 3-phosphate + Menaquinone 8 -> Dihydroxyacetone phosphate + Menaquinol 8  (cytosol)
   Genes: ECEC1736_RS05645 or ((WP_000857257.1 or ECEC1736_RS11405) and (ECEC1736_RS11400 or WP_001209872.1))
   MetaNetX MNXR26706

139. glycerol-3-phosphate dehydrogenase (demethylmenaquinone-8) (G3PD7), EC 1.1.99.5
   2-Demethylmenaquinone 8 + Glycerol 3-phosphate -> 2-Demethylmenaquinol 8 + Dihydroxyacetone phosphate  (cytosol)
   Genes: ECEC1736_RS05645 or ((ECEC1736_RS11400 or WP_001209872.1) and (ECEC1736_RS11405 or WP_000857257.1))
   MetaNetX MNXR69075

140. glycerol 3 phosphate dehydrogenase FAD irreversible (G3PD8i)
   FAD + Glycerol 3-phosphate -> Dihydroxyacetone phosphate + FADH2  (cytosol)
   Genes: (ECEC1736_RS11400 or WP_001209872.1) or ECEC1736_RS05645 or (ECEC1736_RS11405 or WP_000857257.1) or WP_000448121.1

141. Glycerol:NADP+ Oxidoreductase (r0245), EC 1.1.1.72
   Glycerol + NADP+ <-> D-Glyceraldehyde + H+ + NADPH  (cytosol)
   Genes: WP_001186359.1

142. Phosphatidylserine syntase (n-C14:0) (PSSA140), EC 2.7.8.8
   CDP-1,2-ditetradecanoylglycerol + L-serine -> CMP + H+ + phosphatidylserine (ditetradecanoyl, n-C14:0)  (cytosol)
   Genes: ECEC1736_RS09485
   MetaNetX MNXR69813

143. Phosphatidylserine decarboxylase (n-C14:0) (PSD140), EC 4.1.1.65
   H+ + phosphatidylserine (ditetradecanoyl, n-C14:0) -> CO2 + phosphatidylethanolamine (ditetradecanoyl, n-C14:0)  (cytosol)
   Genes: ECEC1736_RS01535
   MetaNetX MNXR69802

144. N-Acyl-L-amino-acid amidohydrolase (ALAAH)
   N-Acyl-L-amino acid + H2O <-> R total + H+ + L-2-Amino acid  (cytosol)
   Genes: WP_001277793.1

145. 6-carboxyhexanoate-CoA ligase (CHCOAL), EC 6.2.1.14
   ATP + CoA + Pimelate -> AMP + Pimeloyl-CoA + Diphosphate  (cytosol)
   MetaNetX MNXR1141

146. diacylglycerol kinase (n-C12:0) (DAGK120), EC 2.7.1.107
   1,2-Diacyl-sn-glycerol (didodecanoyl, n-C12:0) + ATP -> ADP + H+ + 1,2-didodecanoyl-sn-glycerol 3-phosphate  (cytosol)
   Genes: ECEC1736_RS02180 or WP_000024297.1 or WP_000002907.1 or ECEC1736_RS19205
   MetaNetX MNXR94179

147. diacylglycerol kinase (n-C14:0) (DAGK140), EC 2.7.1.107
   1,2-Diacyl-sn-glycerol (ditetradecanoyl, n-C14:0) + ATP -> ADP + H+ + 1,2-ditetradecanoyl-sn-glycerol 3-phosphate  (cytosol)
   Genes: WP_000002907.1 or ECEC1736_RS19205 or WP_000024297.1 or ECEC1736_RS02180
   MetaNetX MNXR94180

148. diacylglycerol kinase (n-C14:1) (DAGK141), EC 2.7.1.107
   1,2-Diacyl-sn-glycerol (ditetradec-7-enoyl, n-C14:1) + ATP -> ADP + H+ + 1,2-ditetradec-7-enoyl-sn-glycerol 3-phosphate  (cytosol)
   Genes: WP_000002907.1 or ECEC1736_RS19205 or WP_000024297.1 or ECEC1736_RS02180
   MetaNetX MNXR94181

149. diacylglycerol kinase (n-C16:0) (DAGK160), EC 2.7.1.107
   1,2-Diacyl-sn-glycerol (dihexadecanoyl, n-C16:0) + ATP -> ADP + H+ + 1,2-dihexadecanoyl-sn-glycerol 3-phosphate  (cytosol)
   Genes: WP_000024297.1 or ECEC1736_RS02180 or WP_000002907.1 or ECEC1736_RS19205
   MetaNetX MNXR82117

150. diacylglycerol kinase (n-C16:1) (DAGK161), EC 2.7.1.107
   1,2-Diacyl-sn-glycerol (dihexadec-9-enoyl, n-C16:1) + ATP -> ADP + H+ + 1,2-dihexadec-9-enoyl-sn-glycerol 3-phosphate  (cytosol)
   Genes: WP_000024297.1 or ECEC1736_RS02180 or WP_000002907.1 or ECEC1736_RS19205
   MetaNetX MNXR94182

151. diacylglycerol kinase (n-C18:0) (DAGK180), EC 2.7.1.107
   1,2-Diacyl-sn-glycerol (dioctadecanoyl, n-C18:0) + ATP -> ADP + H+ + 1,2-dioctadecanoyl-sn-glycerol 3-phosphate  (cytosol)
   Genes: WP_000024297.1 or ECEC1736_RS02180 or WP_000002907.1 or ECEC1736_RS19205
   MetaNetX MNXR94183

152. diacylglycerol kinase (n-C18:1) (DAGK181), EC 2.7.1.107
   1,2-Diacyl-sn-glycerol (dioctadec-11-enoyl, n-C18:1) + ATP -> ADP + H+ + 1,2-dioctadec-11-enoyl-sn-glycerol 3-phosphate  (cytosol)
   Genes: WP_000002907.1 or ECEC1736_RS19205 or WP_000024297.1 or ECEC1736_RS02180
   MetaNetX MNXR94184

153. Ethanolamine-Phosphate Cytidylyltransferase (EPCTX), EC 2.7.7.14
   (2-Aminoethyl)phosphonate + CTP + H+ -> CMP-2-aminoethylphosphonate + Diphosphate  (cytosol)
   Genes: ECEC1736_RS21770

154. Glycerophosphodiester Phosphodiesterase (Glycerophosphocholine) (GPDDA1), EC 3.1.4.2, 3.1.4.46
   sn-Glycero-3-phosphocholine + H2O -> Choline + Glycerol 3-phosphate + H+  (cytosol)
   Genes: (ECEC1736_RS05530 or WP_000073575.1 or WP_000779084.1) or ECEC1736_RS11415
   Rhea 16064; KEGG R01030; MetaNetX MNXR100410

155. Choline dehydrogenase (NADP) (CHOLDH)
   Choline + NADP+ <-> betaine aldehyde + H+ + NADPH  (cytosol)
   Genes: ECEC1736_RS04675 or ECEC1736_RS17355 or ECEC1736_RS01050 or ECEC1736_RS23205 or ECEC1736_RS15940

156. Phosphatidylcholine:Sterol O-Acyltransferase (HMR_0634), EC 2.3.1.43
   cholesterol + Phosphatidylcholine -> lysophosphatidylcholine + cholesterol ester  (cytosol)
   Genes: ECEC1736_RS20900 or WP_000118816.1
   Rhea 21207; KEGG R02114

157. Lysolecithin 2,3-acylmutase (LPCHOL23AM)
   2-Acyl-Sn-Glycero-3-Phosphocholine <-> lysophosphatidylcholine  (cytosol)
   Genes: WP_000071140.1 or ECEC1736_RS06700

158. anteisoheptadecanoyl-Diacylglycerol kinase (IAHDGK), EC 2.7.1.107
   1,2-Dianteisoheptadecanoyl-sn-glycerol + ATP -> ADP + H+ + 1,2-dianteisoheptadecanoyl-sn-glycerol 3-phosphate (14-methyl-hexadecanoyl, anteiso-C17)  (cytosol)
   Genes: ECEC1736_RS19205 or WP_000002907.1 or ECEC1736_RS02180 or WP_000024297.1
   MetaNetX MNXR28711

159. anteisopentadecanoyl-Diacylglycerol kinase (IAPDGK), EC 2.7.1.107
   1,2-Dianteisopentadecanoyl-sn-glycerol + ATP -> ADP + H+ + 1,2-dianteisopentadecanoyl-sn-glycerol 3-phosphate (12-methyl-tetradecanoyl, anteiso-C15)  (cytosol)
   Genes: WP_000002907.1 or ECEC1736_RS19205 or ECEC1736_RS02180 or WP_000024297.1
   MetaNetX MNXR28714

160. isoheptadecanoyl-Diacylglycerol kinase (IHDGK), EC 2.7.1.107
   1,2-Diisoheptadecanoyl-sn-glycerol + ATP -> ADP + H+ + 1,2-diisoheptadecanoyl-sn-glycerol 3-phosphate (15-methyl-hexadecanoyl, iso-C17)  (cytosol)
   Genes: ECEC1736_RS19205 or WP_000002907.1 or WP_000024297.1 or ECEC1736_RS02180
   MetaNetX MNXR28710

161. isohexadecanoyl-Diacylglycerol kinase (IHXDGK), EC 2.7.1.107
   1,2-Diisohexadecanoyl-sn-glycerol + ATP -> ADP + H+ + 1,2-diisohexadecanoyl-sn-glycerol 3-phosphate (14-methyl-pentadecanoyl, iso-C16)  (cytosol)
   Genes: WP_000024297.1 or ECEC1736_RS02180 or WP_000002907.1 or ECEC1736_RS19205
   MetaNetX MNXR28715

162. isopentadecanoyl-Diacylglycerol kinase (IPDGK), EC 2.7.1.107
   1,2-Diisopentadecanoyl-sn-glycerol + ATP -> ADP + H+ + 1,2-diisopentadecanoyl-sn-glycerol 3-phosphate (13-methyl-tetradecanoyl, iso-C15)  (cytosol)
   Genes: ECEC1736_RS02180 or WP_000024297.1 or ECEC1736_RS19205 or WP_000002907.1
   MetaNetX MNXR28713

163. isotetradecanoyl-Diacylglycerol kinase (ITDGK), EC 2.7.1.107
   1,2-Diisotetradecanoyl-sn-glycerol + ATP -> ADP + H+ + 1,2-diisotetradecanoyl-sn-glycerol 3-phosphate (12-methyl-tridecanoyl, iso-C14)  (cytosol)
   Genes: WP_000024297.1 or ECEC1736_RS02180 or ECEC1736_RS19205 or WP_000002907.1
   MetaNetX MNXR28712

164. Lysophospholipase L1 (2-acylglycerophosphoethanolamine, n-C12:0) (LPLIPAL1E120), EC 3.1.1.5
   1-Acyl-sn-glycero-3-phosphoethanolamine (n-C12:0) + H2O -> laurate + sn-Glycero-3-phosphoethanolamine + H+  (cytosol)
   Genes: ECEC1736_RS03255 or WP_000487652.1
   MetaNetX MNXR94194

165. Glycerophosphodiester phosphodiesterase (Glycerophosphoethanolamine) (GPDDA2), EC 3.1.4.46
   sn-Glycero-3-phosphoethanolamine + H2O -> Ethanolamine + Glycerol 3-phosphate + H+  (cytosol)
   Genes: (WP_000073575.1 or ECEC1736_RS05530 or WP_000779084.1) or ECEC1736_RS11415
   MetaNetX MNXR2803

166. Lysophospholipase L1 (2-acylglycerophosphoethanolamine, n-C14:0) (LPLIPAL1E140), EC 3.1.1.5
   1-Acyl-sn-glycero-3-phosphoethanolamine (n-C14:0) + H2O -> sn-Glycero-3-phosphoethanolamine + H+ + tetradecanoate (n-C14:0)  (cytosol)
   Genes: ECEC1736_RS03255 or WP_000487652.1
   MetaNetX MNXR3277

167. Lysophospholipase L1 (2-acylglycerophosphoethanolamine, n-C14:1) (LPLIPAL1E141), EC 3.1.1.5
   1-Acyl-sn-glycero-3-phosphoethanolamine (n-C14:1) + H2O -> sn-Glycero-3-phosphoethanolamine + H+ + tetradecenoate (n-C14:1)  (cytosol)
   Genes: ECEC1736_RS03255 or WP_000487652.1
   MetaNetX MNXR94195

168. Lysophospholipase L1 (2-acylglycerophosphoethanolamine, n-C16:0) (LPLIPAL1E160), EC 3.1.1.5
   1-Acyl-sn-glycero-3-phosphoethanolamine (n-C16:0) + H2O -> sn-Glycero-3-phosphoethanolamine + H+ + Hexadecanoate (n-C16:0)  (cytosol)
   Genes: WP_000487652.1 or ECEC1736_RS03255
   MetaNetX MNXR3279

169. Lysophospholipase L1 (2-acylglycerophosphoethanolamine, n-C16:1) (LPLIPAL1E161), EC 3.1.1.5
   1-Acyl-sn-glycero-3-phosphoethanolamine (n-C16:1) + H2O -> sn-Glycero-3-phosphoethanolamine + H+ + Hexadecenoate (n-C16:1)  (cytosol)
   Genes: ECEC1736_RS03255 or WP_000487652.1
   MetaNetX MNXR94196

170. Lysophospholipase L1 (2-acylglycerophosphoethanolamine, n-C18:0) (LPLIPAL1E180), EC 3.1.1.5
   1-Acyl-sn-glycero-3-phosphoethanolamine (n-C18:0) + H2O -> sn-Glycero-3-phosphoethanolamine + H+ + octadecanoate (n-C18:0)  (cytosol)
   Genes: ECEC1736_RS03255 or WP_000487652.1
   MetaNetX MNXR80382

171. Lysophospholipase L1 (2-acylglycerophosphoethanolamine, n-C18:1) (LPLIPAL1E181), EC 3.1.1.5
   1-Acyl-sn-glycero-3-phosphoethanolamine (n-C18:1) + H2O -> sn-Glycero-3-phosphoethanolamine + H+ + octadecenoate (n-C18:1)  (cytosol)
   Genes: WP_000487652.1 or ECEC1736_RS03255
   MetaNetX MNXR80383

172. Lysophospholipase L1 (2-acylglycerophosphoglycerol, n-C12:0) (LPLIPAL1G120), EC 3.1.1.5
   1-Acyl-sn-glycero-3-phosphoglycerol (n-C12:0) + H2O -> laurate + Glycerophosphoglycerol + H+  (cytosol)
   Genes: WP_000487652.1 or ECEC1736_RS03255
   MetaNetX MNXR94197

173. Glycerophosphodiester phosphodiesterase (Glycerophosphoglycerol) (GPDDA4), EC 3.1.4.46
   Glycerophosphoglycerol + H2O -> Glycerol 3-phosphate + Glycerol + H+  (cytosol)
   Genes: (WP_000779084.1 or ECEC1736_RS05530 or WP_000073575.1) or ECEC1736_RS11415
   MetaNetX MNXR69183

174. Lysophospholipase L1 (2-acylglycerophosphoglycerol, n-C14:0) (LPLIPAL1G140), EC 3.1.1.5
   1-Acyl-sn-glycero-3-phosphoglycerol (n-C14:0) + H2O -> Glycerophosphoglycerol + H+ + tetradecanoate (n-C14:0)  (cytosol)
   Genes: WP_000487652.1 or ECEC1736_RS03255
   MetaNetX MNXR94198

175. Lysophospholipase L1 (2-acylglycerophosphoglycerol, n-C14:1) (LPLIPAL1G141), EC 3.1.1.5
   1-Acyl-sn-glycero-3-phosphoglycerol (n-C14:1) + H2O -> Glycerophosphoglycerol + H+ + tetradecenoate (n-C14:1)  (cytosol)
   Genes: ECEC1736_RS03255 or WP_000487652.1
   MetaNetX MNXR94199

176. Lysophospholipase L1 (2-acylglycerophosphoglycerol, n-C16:0) (LPLIPAL1G160), EC 3.1.1.5
   1-Acyl-sn-glycero-3-phosphoglycerol (n-C16:0) + H2O -> Glycerophosphoglycerol + H+ + Hexadecanoate (n-C16:0)  (cytosol)
   Genes: WP_000487652.1 or ECEC1736_RS03255
   MetaNetX MNXR94200

177. Lysophospholipase L1 (2-acylglycerophosphoglycerol, n-C16:1) (LPLIPAL1G161), EC 3.1.1.5
   1-Acyl-sn-glycero-3-phosphoglycerol (n-C16:1) + H2O -> Glycerophosphoglycerol + H+ + Hexadecenoate (n-C16:1)  (cytosol)
   Genes: WP_000487652.1 or ECEC1736_RS03255
   MetaNetX MNXR94201

178. Lysophospholipase L1 (2-acylglycerophosphoglycerol, n-C18:0) (LPLIPAL1G180), EC 3.1.1.5
   1-Acyl-sn-glycero-3-phosphoglycerol (n-C18:0) + H2O -> Glycerophosphoglycerol + H+ + octadecanoate (n-C18:0)  (cytosol)
   Genes: WP_000487652.1 or ECEC1736_RS03255
   MetaNetX MNXR94202

179. Lysophospholipase L1 (2-acylglycerophosphoglycerol, n-C18:1) (LPLIPAL1G181), EC 3.1.1.5
   1-Acyl-sn-glycero-3-phosphoglycerol (n-C18:1) + H2O -> Glycerophosphoglycerol + H+ + octadecenoate (n-C18:1)  (cytosol)
   Genes: ECEC1736_RS03255 or WP_000487652.1
   MetaNetX MNXR69346

180. Lysophospholipase L2 (2-acylglycerophosphotidate, n-C12:0) (LPLIPAL2A120), EC 3.1.1.5
   2-dodecanoyl-sn-glycerol 3-phosphate + H2O -> laurate + Glycerol 3-phosphate + 2 H+  (cytosol)
   Genes: ECEC1736_RS03255 or WP_000487652.1
   MetaNetX MNXR69347

181. Lysophospholipase L2 (2-acylglycerophosphotidate, n-C14:0) (LPLIPAL2A140), EC 3.1.1.5
   2-tetradecanoyl-sn-glycerol 3-phosphate + H2O -> Glycerol 3-phosphate + 2 H+ + tetradecanoate (n-C14:0)  (cytosol)
   Genes: WP_000487652.1 or ECEC1736_RS03255
   MetaNetX MNXR69348

182. Lysophospholipase L2 (2-acylglycerophosphotidate, n-C14:1) (LPLIPAL2A141), EC 3.1.1.5
   2-tetradec-7-enoyl-sn-glycerol 3-phosphate + H2O -> Glycerol 3-phosphate + 2 H+ + tetradecenoate (n-C14:1)  (cytosol)
   Genes: WP_000487652.1 or ECEC1736_RS03255
   MetaNetX MNXR69349

183. Lysophospholipase L2 (2-acylglycerophosphotidate, n-C16:0) (LPLIPAL2A160), EC 3.1.1.5
   2-hexadecanoyl-sn-glycerol 3-phosphate + H2O -> Glycerol 3-phosphate + 2 H+ + Hexadecanoate (n-C16:0)  (cytosol)
   Genes: ECEC1736_RS03255 or WP_000487652.1
   MetaNetX MNXR83224

184. Lysophospholipase L2 (2-acylglycerophosphotidate, n-C16:1) (LPLIPAL2A161), EC 3.1.1.5
   2-hexadec-9-enoyl-sn-glycerol 3-phosphate + H2O -> Glycerol 3-phosphate + 2 H+ + Hexadecenoate (n-C16:1)  (cytosol)
   Genes: WP_000487652.1 or ECEC1736_RS03255
   MetaNetX MNXR80385

185. Lysophospholipase L2 (2-acylglycerophosphotidate, n-C18:0) (LPLIPAL2A180), EC 3.1.1.5
   2-octadecanoyl-sn-glycerol 3-phosphate + H2O -> Glycerol 3-phosphate + 2 H+ + octadecanoate (n-C18:0)  (cytosol)
   Genes: ECEC1736_RS03255 or WP_000487652.1
   MetaNetX MNXR83225

186. Lysophospholipase L2 (2-acylglycerophosphotidate, n-C18:1) (LPLIPAL2A181), EC 3.1.1.5
   2-octadec-11-enoyl-sn-glycerol 3-phosphate + H2O -> Glycerol 3-phosphate + 2 H+ + octadecenoate (n-C18:1)  (cytosol)
   Genes: ECEC1736_RS03255 or WP_000487652.1
   MetaNetX MNXR69352

187. Lysophospholipase L2 (2-acylglycerophosphoethanolamine, n-C12:0) (LPLIPAL2E120), EC 3.1.1.5
   2-Acyl-sn-glycero-3-phosphoethanolamine (n-C12:0) + H2O -> laurate + sn-Glycero-3-phosphoethanolamine + H+  (cytosol)
   Genes: ECEC1736_RS03255 or WP_000487652.1
   MetaNetX MNXR94217

188. Lysophospholipase L2 (2-acylglycerophosphoethanolamine, n-C14:0) (LPLIPAL2E140), EC 3.1.1.5
   2-Acyl-sn-glycero-3-phosphoethanolamine (n-C14:0) + H2O -> sn-Glycero-3-phosphoethanolamine + H+ + tetradecanoate (n-C14:0)  (cytosol)
   Genes: WP_000487652.1 or ECEC1736_RS03255
   MetaNetX MNXR3312

189. Lysophospholipase L2 (2-acylglycerophosphoethanolamine, n-C14:1) (LPLIPAL2E141), EC 3.1.1.5
   2-Acyl-sn-glycero-3-phosphoethanolamine (n-C14:1) + H2O -> sn-Glycero-3-phosphoethanolamine + H+ + tetradecenoate (n-C14:1)  (cytosol)
   Genes: WP_000487652.1 or ECEC1736_RS03255
   MetaNetX MNXR94218

190. Lysophospholipase L2 (2-acylglycerophosphoethanolamine, n-C16:0) (LPLIPAL2E160), EC 3.1.1.5
   2-Acyl-sn-glycero-3-phosphoethanolamine (n-C16:0) + H2O -> sn-Glycero-3-phosphoethanolamine + H+ + Hexadecanoate (n-C16:0)  (cytosol)
   Genes: ECEC1736_RS03255 or WP_000487652.1
   MetaNetX MNXR69370

191. Lysophospholipase L2 (2-acylglycerophosphoethanolamine, n-C16:1) (LPLIPAL2E161), EC 3.1.1.5
   2-Acyl-sn-glycero-3-phosphoethanolamine (n-C16:1) + H2O -> sn-Glycero-3-phosphoethanolamine + H+ + Hexadecenoate (n-C16:1)  (cytosol)
   Genes: WP_000487652.1 or ECEC1736_RS03255
   MetaNetX MNXR94219

192. Lysophospholipase L2 (2-acylglycerophosphoethanolamine, n-C18:0) (LPLIPAL2E180), EC 3.1.1.5
   2-Acyl-sn-glycero-3-phosphoethanolamine (n-C18:0) + H2O -> sn-Glycero-3-phosphoethanolamine + H+ + octadecanoate (n-C18:0)  (cytosol)
   Genes: ECEC1736_RS03255 or WP_000487652.1
   MetaNetX MNXR69371

193. Lysophospholipase L2 (2-acylglycerophosphoethanolamine, n-C18:1) (LPLIPAL2E181), EC 3.1.1.5
   2-Acyl-sn-glycero-3-phosphoethanolamine (n-C18:1) + H2O -> sn-Glycero-3-phosphoethanolamine + H+ + octadecenoate (n-C18:1)  (cytosol)
   Genes: ECEC1736_RS03255 or WP_000487652.1
   MetaNetX MNXR94220

194. Lysophospholipase L2 (2-acylglycerophosphoglycerol, n-C12:0) (LPLIPAL2G120), EC 3.1.1.5
   2-Acyl-sn-glycero-3-phosphoglycerol (n-C12:0) + H2O -> laurate + Glycerophosphoglycerol + H+  (cytosol)
   Genes: WP_000487652.1 or ECEC1736_RS03255
   MetaNetX MNXR94221

195. Lysophospholipase L2 (2-acylglycerophosphoglycerol, n-C14:0) (LPLIPAL2G140), EC 3.1.1.5
   2-Acyl-sn-glycero-3-phosphoglycerol (n-C14:0) + H2O -> Glycerophosphoglycerol + H+ + tetradecanoate (n-C14:0)  (cytosol)
   Genes: ECEC1736_RS03255 or WP_000487652.1
   MetaNetX MNXR94222

196. Lysophospholipase L2 (2-acylglycerophosphoglycerol, n-C14:1) (LPLIPAL2G141), EC 3.1.1.5
   2-Acyl-sn-glycero-3-phosphoglycerol (n-C14:1) + H2O -> Glycerophosphoglycerol + H+ + tetradecenoate (n-C14:1)  (cytosol)
   Genes: ECEC1736_RS03255 or WP_000487652.1
   MetaNetX MNXR94223

197. Lysophospholipase L2 (2-acylglycerophosphoglycerol, n-C16:0) (LPLIPAL2G160), EC 3.1.1.5
   2-Acyl-sn-glycero-3-phosphoglycerol (n-C16:0) + H2O -> Glycerophosphoglycerol + H+ + Hexadecanoate (n-C16:0)  (cytosol)
   Genes: ECEC1736_RS03255 or WP_000487652.1
   MetaNetX MNXR94224

198. Lysophospholipase L2 (2-acylglycerophosphoglycerol, n-C16:1) (LPLIPAL2G161), EC 3.1.1.5
   2-Acyl-sn-glycero-3-phosphoglycerol (n-C16:1) + H2O -> Glycerophosphoglycerol + H+ + Hexadecenoate (n-C16:1)  (cytosol)
   Genes: WP_000487652.1 or ECEC1736_RS03255
   MetaNetX MNXR94225

199. Lysophospholipase L2 (2-acylglycerophosphoglycerol, n-C18:0) (LPLIPAL2G180), EC 3.1.1.5
   2-Acyl-sn-glycero-3-phosphoglycerol (n-C18:0) + H2O -> Glycerophosphoglycerol + H+ + octadecanoate (n-C18:0)  (cytosol)
   Genes: WP_000487652.1 or ECEC1736_RS03255
   MetaNetX MNXR94226

200. Lysophospholipase L2 (2-acylglycerophosphoglycerol, n-C18:1) (LPLIPAL2G181), EC 3.1.1.5
   2-Acyl-sn-glycero-3-phosphoglycerol (n-C18:1) + H2O -> Glycerophosphoglycerol + H+ + octadecenoate (n-C18:1)  (cytosol)
   Genes: ECEC1736_RS03255 or WP_000487652.1
   MetaNetX MNXR94227

201. Serine-phosphoethanolamine ethanolaminephosphohydrolase (SERPEAPH)
   H2O + Serine phosphoethanolamine <-> O-phosphonatoethanaminium(1-) + H+ + L-serine  (cytosol)
   Genes: ECEC1736_RS07365

202. Phosphoethanolamine Cytidyltransferase (PETHCT), EC 2.7.7.14
   CTP + O-phosphonatoethanaminium(1-) + H+ -> CDP-ethanolamine(1-) + Diphosphate  (cytosol)
   Genes: ECEC1736_RS21770
   Rhea 24595; KEGG R02038; MetaNetX MNXR102498

203. Alkyl Acylglycerol Phosphoethanolamine Transferase (AGLPET)
   1-alkyl 2-acylglycerol + CDP-ethanolamine(1-) + H+ -> 1-alkyl 2-acylglycerol 3-phosphoethanolamine + CMP + H2O  (cytosol)
   Genes: WP_000964134.1 or ECEC1736_RS24480

204. S-Adenosyl-L-Methionine:Ethanolamine-Phosphate N-Methyltransferase (r0480), EC 2.1.1.103
   S-Adenosyl-L-methionine + O-phosphonatoethanaminium(1-) <-> N-methylethanolaminium phosphate(1-) + S-Adenosyl-L-homocysteine + H+  (cytosol)
   Genes: WP_000139121.1
   KEGG R02037; MetaNetX MNXR105345

205. CTP:N-methylethanolamine-phosphate cytidylyltransferase (MEAPCT)
   N-methylethanolaminium phosphate(1-) + CTP + H+ <-> CDP-N-methylethanolamine + Diphosphate  (cytosol)
   Genes: WP_000246158.1 or ECEC1736_RS08850